One subsystem of Salinibacter ruber DSM 13855 SEED model (ModelSEED/ProjectNotebooks), a genome-scale metabolic model of Salinibacter ruber DSM 13855: 7 reactions and 6 genes.

1. D-erythrose 4-phosphate:NAD+ oxidoreductase, EC 1.2.1.72
   H2O + NAD + D-Erythrose4-phosphate <=> NADH + 2 H+ + 4-Phosphoerythronate  (cytosol)
   Genes: peg.1120

2. 4-phospho-D-erythronate:NAD+ 2-oxidoreductase, EC 1.1.1.290
   NAD + 4-Phosphoerythronate <=> NADH + H+ + 2-Oxo-3-hydroxy-4-phosphobutanoate  (cytosol)
   Genes: peg.1968

3. O-Phospho-4-hydroxy-L-threonine:2-oxoglutarate aminotransferase, EC 2.6.1.52
   2-Oxoglutarate + 4-(Phosphonooxy)-threonine <=> L-Glutamate + 2-Oxo-3-hydroxy-4-phosphobutanoate  (cytosol)
   Genes: peg.2089

4. pyridoxine 5'-phosphate synthase, EC 2.6.99.2
   1-deoxy-D-xylulose5-phosphate + 3-Amino-2-oxopropyl phosphate => 2 H2O + Phosphate + 2 H+ + Pyridoxine phosphate  (cytosol)
   Genes: peg.1966

5. Pyridoxine 5-phosphate:oxygen oxidoreductase (deaminating), EC 1.4.3.5
   O2 + Pyridoxine phosphate => Pyridoxal phosphate + H2O2  (cytosol)
   Genes: peg.504

6. Pyridoxamine-5'-phosphate:oxygen oxidoreductase (deaminating), EC 1.4.3.5
   H2O + O2 + Pyridoxamine phosphate => NH3 + Pyridoxal phosphate + H2O2  (cytosol)
   Genes: peg.504

7. NAD-dependent threonine 4-phosphate dehydrogenase, EC 1.1.1.262
   NAD + 4-(Phosphonooxy)-threonine <=> NADH + H+ + 2-Amino-3-oxo-4-phosphonooxybutyrate  (cytosol)
   Genes: peg.941

Genes: peg.1120, peg.1966, peg.504, peg.941, peg.1968, peg.2089

Subsystem: Pyridoxin (Vitamin B6) Biosynthesis